A KEGG organism pathway
Organism: Xanthomonas oryzae pv. oryzae KACC 10331 (Prokaryotes > Bacteria > other Gammaproteobacteria > Xanthomonas)
Derived from the reference map by orthology, which does not show that the pathway is active here.

## Reactions
  D-Glucose 1-phosphate => dTDP-glucose. dTTP + D-Glucose 1-phosphate <=> Diphosphate + dTDP-glucose (R02328, EC 2.7.7.24). Catalysed by glucose-1-phosphate thymidylyltransferase: rmlA (XOO0793).
  dTDP-glucose => dTDP-4-oxo-6-deoxy-D-glucose. dTDP-glucose <=> dTDP-4-oxo-6-deoxy-D-glucose + H2O (R06513, EC 4.2.1.46). Catalysed by dTDP-glucose 4,6-dehydratase: rmlB (XOO0792).

This pathway is Acarbose and validamycin biosynthesis - Xanthomonas oryzae pv. oryzae KACC 10331.
KEGG pathway xoo00525
Class: Metabolism > Biosynthesis of other secondary metabolites
